One subsystem of AGORA2 Clostridium sp HGF2, a genome-scale metabolic model of Clostridium sp HGF2, version 2.01: 55 reactions and 37 genes.

reaction | equation | compartment | EC | gene rule | PMID
Adenylate Kinase | AMP + ATP <=> 2 ADP | cytosol | 2.7.4.3 | HMPREF9406_RS00830 | -
Adenylate Cyclase | ATP => 3,5-cyclic AMP(1-) + Diphosphate | cytosol | 4.6.1.1 | HMPREF9406_RS17580 or HMPREF9406_RS17580 | -
ADPribose Diphosphatase | ADPribose + H2O => AMP + 2 H+ + alpha-D-Ribose 5-phosphate | cytosol | 3.6.1.13 | HMPREF9406_RS01420 | -
Adenylosuccinate Synthase | L-aspartate + GTP + IMP => N6-(1,2-Dicarboxyethyl)-AMP + GDP + 2 H+ + phosphate | cytosol | 6.3.4.4 | HMPREF9406_RS01855 | -
3, 5-Bisphosphate Nucleotidase | H2O + adenosine 3,5-bismonophosphate(4-) => AMP + phosphate | cytosol | 3.1.3.7, 3.1.3.97 | - | -
ATPcytidine 5-Phosphotransferase | ATP + Cytidine => ADP + CMP + H+ | cytosol | 2.7.1.213, 2.7.1.48 | HMPREF9406_RS01025 or HMPREF9406_RS13285 | -
cytidine kinase (GTP) | Cytidine + GTP => CMP + GDP + H+ | cytosol | 2.7.1.213, 2.7.1.48 | HMPREF9406_RS01025 or HMPREF9406_RS13285 | -
Cytidylate Kinase (CMP) | ATP + CMP <=> ADP + CDP | cytosol | 2.7.4.14, 2.7.4.25 | HMPREF9406_RS14715 or HMPREF9406_RS01750 | -
Nucleoside-Diphosphate Kinase (ATP:CDP) | ATP + CDP <=> ADP + CTP | cytosol | 2.7.4.6 | HMPREF9406_RS04855 | -
ribonucleoside-triphosphate reductase (CTP) | CTP + Reduced thioredoxin => dCTP + H2O + Oxidized thioredoxin | cytosol | 1.17.4.2 | HMPREF9406_RS17675 or HMPREF9406_RS05940 or HMPREF9406_RS12435 | -
Nucleoside-Diphosphate Kinase (ATP:dCDP) | ATP + dCDP <=> ADP + dCTP | cytosol | 2.7.4.6 | HMPREF9406_RS04855 | -
Ribonucleoside-Diphosphate Reductase (CDP) | CDP + Reduced thioredoxin => dCDP + H2O + Oxidized thioredoxin | cytosol | 1.17.4.1 | HMPREF9406_RS14035 or unknown genes and HMPREF9406_RS14030) or HMPREF9406_RS14040 | -
Cytidylate Kinase (dCMP) | ATP + dCMP <=> ADP + dCDP | cytosol | 2.7.4.13, 2.7.4.14, 2.7.4.25 | HMPREF9406_RS01750 or HMPREF9406_RS14715 | -
Deoxyguanylate Kinase (dGMP:ATP) | ATP + dGMP <=> ADP + dGDP | cytosol | 2.7.4.12, 2.7.4.13, 2.7.4.8 | HMPREF9406_RS05405 or HMPREF9406_RS02145 | -
Nucleoside-Diphosphate Kinase (ATP:dGDP) | ATP + dGDP <=> ADP + dGTP | cytosol | 2.7.4.6 | HMPREF9406_RS04855 | -
Nucleoside triphosphate tripolyhydrolase | dGTP + H2O => Deoxyguanosine + triphosphate(5-) | cytosol | 3.1.5.1 | HMPREF9406_RS06705 or HMPREF9406_RS12675 | -
adenylate kinase (Inorganic triphosphate) | AMP + triphosphate(5-) <=> ADP + Diphosphate | cytosol | 2.7.4.3 | HMPREF9406_RS00830 | -
Deoxyuridine Kinase (ATP:Deoxyuridine) | ATP + Deoxyuridine => ADP + dUMP + H+ | cytosol | 2.7.1.145, 2.7.1.21 | HMPREF9406_RS09020 | -
Thymidylate Synthase | dUMP + 5,10-Methylenetetrahydrofolate => 7,8-Dihydrofolate + dTMP | cytosol | 2.1.1.45 | - | -
DTMP Kinase | ATP + dTMP => ADP + dTDP | cytosol | 2.7.4.12, 2.7.4.13, 2.7.4.9 | HMPREF9406_RS17640 | -
Nucleoside-Diphosphate Kinase (ATP:dTDP) | ATP + dTDP <=> ADP + dTTP | cytosol | 2.7.4.6 | HMPREF9406_RS04855 | -
Deoxyuridine Phosphorylase | Deoxyuridine + phosphate <=> 2-Deoxy-D-ribose 1-phosphate + uracil | cytosol | 2.4.2.1, 2.4.2.2, 2.4.2.3, 2.4.2.4 | (HMPREF9406_RS10085 or HMPREF9406_RS04785 or HMPREF9406_RS19510 or HMPREF9406_RS07090) or HMPREF9406_RS19175 | -
IMP Dehydrogenase | H2O + IMP + NAD+ => H+ + NADH + Xanthosine 5-phosphate | cytosol | 1.1.1.205 | HMPREF9406_RS09355 | -
GMP Synthase | ATP + L-glutamine + H2O + Xanthosine 5-phosphate => AMP + L-glutamate + GMP + 2 H+ + Diphosphate | cytosol | 6.3.5.2 | HMPREF9406_RS10760 or HMPREF9406_RS06870 | -
Guanylate Kinase (GMP:ATP) | ATP + GMP <=> ADP + GDP | cytosol | 2.7.4.8 | HMPREF9406_RS05405 or HMPREF9406_RS02145 | -
guanylate kinase (GMPdATP) | dATP + GMP <=> dADP + GDP | cytosol | 2.7.4.8 | HMPREF9406_RS02145 or HMPREF9406_RS05405 | -
Nucleoside-Diphosphate Kinase (ATP:dADP) | ATP + dADP <=> ADP + dATP | cytosol | 2.7.4.6 | HMPREF9406_RS04855 | -
ATP:AMP Phosphotransferase Ec:2.7.4.11 | ATP + dAMP(2-) <=> ADP + dADP | cytosol | 2.7.4.11 | HMPREF9406_RS00830 | -
5-Nucleotidase (GMP) | GMP + H2O => Guanosine + phosphate | cytosol | 3.1.3.5 | HMPREF9406_RS01930 | -
Guanosine ribohydrolase | Guanosine + H2O => Guanine + D-ribose | cytosol | 3.2.2.1 | HMPREF9406_RS16980 | -
5-Nucleotidase (XMP) | H2O + Xanthosine 5-phosphate => phosphate + xanthosine | cytosol | 3.1.3.5 | HMPREF9406_RS01930 | -
Purine-Nucleoside Phosphorylase (Xanthosine) | phosphate + xanthosine <=> alpha-D-Ribose 1-phosphate + Xanthine | cytosol | 2.4.2.-, 2.4.2.1 | HMPREF9406_RS19510 or HMPREF9406_RS07090 or HMPREF9406_RS04785 or HMPREF9406_RS10085 | -
Purine-Nucleoside Phosphorylase (Adenosine) | Adenosine + phosphate <=> Adenine + alpha-D-Ribose 1-phosphate | cytosol | 2.4.2.1 | HMPREF9406_RS19510 or HMPREF9406_RS07090 or HMPREF9406_RS10085 or HMPREF9406_RS04785 | -
adenine deaminase | Adenine + H2O + H+ => Hypoxanthine + Ammonium | cytosol | 3.5.4.2 | HMPREF9406_RS16730 or HMPREF9406_RS00430 or HMPREF9406_RS17280 | -
hypoxanthine dehydrogenase | H2O + Hypoxanthine + NAD+ => H+ + NADH + Xanthine | cytosol | 1.17.1.4 | HMPREF9406_RS08525 or HMPREF9406_RS08520 | -
Xanthosine hydrolase | H2O + xanthosine => D-ribose + Xanthine | cytosol | 3.2.2.8 | HMPREF9406_RS16980 | -
Inosine hydrolase | H2O + Inosine => Hypoxanthine + D-ribose | cytosol | 3.2.2.8 | HMPREF9406_RS16980 | -
Nucleoside-Diphosphate Kinase (ATP:GDP) | ATP + GDP <=> ADP + GTP | cytosol | 2.7.4.6 | HMPREF9406_RS04855 | -
Nucleoside-Diphosphate Kinase (ATP:UDP) | ATP + UDP <=> ADP + UTP | cytosol | 2.7.4.6 | HMPREF9406_RS04855 | -
CTP Synthase (NH3) | ATP + Ammonium + UTP => ADP + CTP + 2 H+ + phosphate | cytosol | 6.3.4.2 | HMPREF9406_RS01840 | -
UTPcytidine 5-phosphotransferase | Cytidine + UTP => CMP + H+ + UDP | cytosol | 2.7.1.48 | HMPREF9406_RS01025 or HMPREF9406_RS13285 | -
ribonucleoside-triphosphate reductase (UTP) | Reduced thioredoxin + UTP => dUTP + H2O + Oxidized thioredoxin | cytosol | 1.17.4.2 | HMPREF9406_RS05940 or HMPREF9406_RS17675 or HMPREF9406_RS12435 | -
Nucleoside-Diphosphate Kinase (ATP:dUDP) | ATP + dUDP <=> ADP + dUTP | cytosol | 2.7.4.6 | HMPREF9406_RS04855 | -
5-Nucleotidase (dAMP) | dAMP(2-) + H2O => 2-deoxyadenosine + phosphate | cytosol | 3.1.3.5, 3.1.3.89 | HMPREF9406_RS01930 | -
5-Nucleotidase (AMP) | AMP + H2O => Adenosine + phosphate | cytosol | 3.1.3.5 | HMPREF9406_RS01930 | -
5-Nucleotidase (dGMP) | dGMP + H2O => Deoxyguanosine + phosphate | cytosol | 3.1.3.5, 3.1.3.89 | HMPREF9406_RS01930 | -
Ribonucleoside-Diphosphate Reductase (ADP) | ADP + Reduced thioredoxin => dADP + H2O + Oxidized thioredoxin | cytosol | 1.17.4.1 | HMPREF9406_RS14035 or (HMPREF9406_RS14030 and unknown genes or HMPREF9406_RS14040 | -
Ribonucleoside-Diphosphate Reductase (GDP) | GDP + Reduced thioredoxin => dGDP + H2O + Oxidized thioredoxin | cytosol | 1.17.4.1 | HMPREF9406_RS14035 or unknown genes and HMPREF9406_RS14030) or HMPREF9406_RS14040 | -
Ribonucleoside-Diphosphate Reductase (UDP) | Reduced thioredoxin + UDP => dUDP + H2O + Oxidized thioredoxin | cytosol | 1.17.4.1 | HMPREF9406_RS14035 or (unknown gene and HMPREF9406_RS14030 and unknown gene) or HMPREF9406_RS14040 | -
ribonucleoside-triphosphate reductase (ATP) | ATP + Reduced thioredoxin => dATP + H2O + Oxidized thioredoxin | cytosol | 1.17.4.2 | HMPREF9406_RS12435 or HMPREF9406_RS05940 or HMPREF9406_RS17675 | -
ribonucleoside-triphosphate reductase (GTP) | GTP + Reduced thioredoxin => dGTP + H2O + Oxidized thioredoxin | cytosol | 1.17.4.2 | HMPREF9406_RS12435 or HMPREF9406_RS17675 or HMPREF9406_RS05940 | -
Thymidine Kinase (ATP:Thymidine) | ATP + Thymidine => ADP + dTMP + H+ | cytosol | 2.7.1.145, 2.7.1.21 | HMPREF9406_RS09020 | -
uridylate kinase (UMP) | ATP + UMP => ADP + UDP | cytosol | 2.7.4.22 | - | -
ITPcytidine 5-phosphotransferase | Cytidine + ITP(3-) => CMP + H+ + IDP(3-) | cytosol | 2.7.4.14 | HMPREF9406_RS14715 or HMPREF9406_RS01750 | -
Nucleoside-Diphosphate Kinase (ATP:IDP) | ATP + IDP(3-) <=> ADP + ITP(3-) | cytosol | 2.7.4.6 | HMPREF9406_RS04855 | -

Genes: HMPREF9406_RS16730, HMPREF9406_RS00430, HMPREF9406_RS17280, HMPREF9406_RS00830, HMPREF9406_RS17580, HMPREF9406_RS01420, HMPREF9406_RS01855, HMPREF9406_RS01840, HMPREF9406_RS01025, HMPREF9406_RS13285, HMPREF9406_RS14715, HMPREF9406_RS01750, HMPREF9406_RS05405, HMPREF9406_RS02145, HMPREF9406_RS17640, HMPREF9406_RS09020, HMPREF9406_RS10085, HMPREF9406_RS04785, HMPREF9406_RS19510, HMPREF9406_RS07090, HMPREF9406_RS19175, HMPREF9406_RS10760, HMPREF9406_RS06870, HMPREF9406_RS16980, HMPREF9406_RS08525, HMPREF9406_RS08520, HMPREF9406_RS09355, HMPREF9406_RS04855, HMPREF9406_RS01930, HMPREF9406_RS06705, HMPREF9406_RS12675, HMPREF9406_RS14035, HMPREF9406_RS14030, HMPREF9406_RS14040, HMPREF9406_RS12435, HMPREF9406_RS05940, HMPREF9406_RS17675

Subsystem: Nucleotide interconversion